# Nucleotide metabolism - Neisseria canis
KEGG pathway nci01232
Organism: Neisseria canis (Prokaryotes > Bacteria > Betaproteobacteria > Neisseria)
Genes are placed on KEGG's reference pathway by orthology. The organism may not use every step.
Class: Pathway map

Deoxyribonucleotide biosynthesis, ADP/GDP/CDP/UDP => dATP/dGTP/dCTP/dUTP (module M00053, complete in this genome):
(1) ADP => dADP. dADP + Thioredoxin disulfide + H2O <=> Thioredoxin + ADP (R02017, EC 1.17.4.1). Catalysed by ribonucleoside-diphosphate reductase alpha chain: nrdA (NCTC10296_01606); ribonucleoside-diphosphate reductase beta chain: nrdB (NCTC10296_01696).
(2) dADP <=> dATP. ATP + dADP <=> ADP + dATP (R01137, EC 2.7.4.6). Catalysed by nucleoside-diphosphate kinase: ndk (NCTC10296_01597).
(3) New starting compound: GDP => dGDP. dGDP + Thioredoxin disulfide + H2O <=> GDP + Thioredoxin (R02019, EC 1.17.4.1). Catalysed by ribonucleoside-diphosphate reductase alpha chain: nrdA; ribonucleoside-diphosphate reductase beta chain: nrdB.
(4) dGDP <=> dGTP. ATP + dGDP <=> ADP + dGTP (R01857, EC 2.7.4.6). Catalysed by nucleoside-diphosphate kinase: ndk.
(5) New starting compound: CDP => dCDP. dCDP + Thioredoxin disulfide + H2O <=> Thioredoxin + CDP (R02024, EC 1.17.4.1). Catalysed by ribonucleoside-diphosphate reductase alpha chain: nrdA; ribonucleoside-diphosphate reductase beta chain: nrdB.
(6) dCDP <=> dCTP. ATP + dCDP <=> ADP + dCTP (R02326, EC 2.7.4.6). Catalysed by nucleoside-diphosphate kinase: ndk.
(7) New starting compound: UDP <=> dUDP. dUDP + Thioredoxin disulfide + H2O <=> Thioredoxin + UDP (R02018, EC 1.17.4.1). Catalysed by ribonucleoside-diphosphate reductase alpha chain: nrdA; ribonucleoside-diphosphate reductase beta chain: nrdB.
(8) dUDP <=> dUTP. ATP + dUDP <=> ADP + dUTP (R02331, EC 2.7.4.6). Catalysed by nucleoside-diphosphate kinase: ndk.

Pyrimidine deoxyribonucleotide biosynthesis, UDP => dTTP (module M00938, complete in this genome):
(1) UDP <=> dUDP. Reaction R02018 (nrdA, nrdB), as in step 7 of module M00053.
(2) dUDP <=> dUTP. Reaction R02331 (ndk), as in step 8 of module M00053.
(3) dUTP => dUMP. dUTP + H2O <=> dUMP + Diphosphate (R02100, EC 3.6.1.23). Catalysed by dUTP diphosphatase: dut (NCTC10296_01659).
(4) dUMP => dTMP. dUMP + 5,10-Methylenetetrahydrofolate <=> Dihydrofolate + dTMP (R02101, EC 2.1.1.45). Catalysed by thymidylate synthase: thyA (NCTC10296_01212).
(5) dTMP => dTDP. ATP + dTMP <=> ADP + dTDP (R02094, EC 2.7.4.9). Catalysed by dTMP kinase: tmk (NCTC10296_00416).
(6) dTDP <=> dTTP. ATP + dTDP <=> ADP + dTTP (R02093, EC 2.7.4.6). Catalysed by nucleoside-diphosphate kinase: ndk.

Guanine ribonucleotide biosynthesis, IMP => GDP,GTP (module M00050, complete in this genome):
(1) IMP => Xanthosine 5'-phosphate. IMP + NAD+ + H2O <=> Xanthosine 5'-phosphate + NADH + H+ (R01130, EC 1.1.1.205). Catalysed by IMP dehydrogenase: guaB (NCTC10296_01243).
(2) Xanthosine 5'-phosphate => GMP. ATP + Xanthosine 5'-phosphate + Ammonia <=> AMP + Diphosphate + GMP (R01230, EC 6.3.5.2). Catalysed by GMP synthase (glutamine-hydrolysing): guaA (NCTC10296_01613). Alternatively: ATP + Xanthosine 5'-phosphate + L-Glutamine + H2O <=> AMP + Diphosphate + GMP + L-Glutamate (R01231, EC 6.3.5.2). Catalysed by GMP synthase (glutamine-hydrolysing): guaA.
(3) GMP <=> GDP. ATP + GMP <=> ADP + GDP (R00332, EC 2.7.4.8). Catalysed by guanylate kinase: gmk (NCTC10296_01482).
(4) GDP <=> GTP. ATP + GDP <=> ADP + GTP (R00330, EC 2.7.4.6). Catalysed by nucleoside-diphosphate kinase: ndk.

Pyrimidine ribonucleotide biosynthesis, UMP => UDP/UTP,CDP/CTP (module M00052, complete in this genome):
(1) UMP <=> UDP. ATP + UMP <=> ADP + UDP (R00158, EC 2.7.4.22). Catalysed by uridylate kinase: pyrH (NCTC10296_00129).
(2) UDP <=> UTP. ATP + UDP <=> ADP + UTP (R00156, EC 2.7.4.6). Catalysed by nucleoside-diphosphate kinase: ndk.
(3) UTP => CTP. ATP + UTP + Ammonia <=> ADP + Orthophosphate + CTP (R00571, EC 6.3.4.2). Catalysed by CTP synthase: pyrG (NCTC10296_02127). Alternatively: ATP + UTP + L-Glutamine + H2O <=> ADP + Orthophosphate + CTP + L-Glutamate (R00573, EC 6.3.4.2). Catalysed by CTP synthase: pyrG.
(4) CTP <=> CDP. ATP + CDP <=> ADP + CTP (R00570, EC 2.7.4.6). Catalysed by nucleoside-diphosphate kinase: ndk.

Adenine ribonucleotide biosynthesis, IMP => ADP,ATP (module M00049, complete in this genome):
(1) IMP => N6-(1,2-Dicarboxyethyl)-AMP. GTP + IMP + L-Aspartate <=> GDP + Orthophosphate + N6-(1,2-Dicarboxyethyl)-AMP (R01135, EC 6.3.4.4). Catalysed by adenylosuccinate synthase: purA (NCTC10296_01995).
(2) N6-(1,2-Dicarboxyethyl)-AMP => AMP. N6-(1,2-Dicarboxyethyl)-AMP <=> Fumarate + AMP (R01083, EC 4.3.2.2). Catalysed by adenylosuccinate lyase: purB (NCTC10296_00688).
(3) AMP <=> ADP. ATP + AMP <=> 2 ADP (R00127, EC 2.7.4.3). Catalysed by adenylate kinase: adk (NCTC10296_01883).
(4) ADP <=> ATP. ATP + NDP <=> ADP + Nucleoside triphosphate (R00331, EC 2.7.4.6). Catalysed by nucleoside-diphosphate kinase: ndk.

Adenine ribonucleotide degradation, AMP => Urate (module M00958, partly present):
(1) AMP => IMP. Reaction R00181. No gene is listed for this step.
(2) IMP => Inosine. IMP + H2O <=> Inosine + Orthophosphate (R01126, EC 3.1.3.5). Catalysed by 5'/3'-nucleotidase: surE (NCTC10296_02121); 5'-nucleotidase / UDP-sugar diphosphatase: ushA (NCTC10296_00716).
(3) From the substrate of step 1: AMP => Adenosine. AMP + H2O <=> Adenosine + Orthophosphate (R00183, EC 3.1.3.5). Catalysed by 5'/3'-nucleotidase: surE; 5'-nucleotidase / UDP-sugar diphosphatase: ushA.
(4) Adenosine => Inosine. Adenosine + H2O <=> Inosine + Ammonia (R01560, EC 3.5.4.4). Catalysed by purine-nucleoside/S-methyl-5'-thioadenosine phosphorylase / adenosine deaminase: yfiH (NCTC10296_02401).
(5) Inosine <=> Hypoxanthine. Inosine + Orthophosphate <=> Hypoxanthine + alpha-D-Ribose 1-phosphate (R01863, EC 2.4.2.1). Catalysed by purine-nucleoside/S-methyl-5'-thioadenosine phosphorylase / adenosine deaminase: yfiH.
(6) Hypoxanthine => Xanthine. Reaction R01768 or R01769. No gene is listed for this step.
(7) Xanthine => Urate. Reaction R02103 or R02107. No gene is listed for this step.

Guanine ribonucleotide degradation, GMP => Urate (module M00959, partly present):
(1) GMP => Guanosine. GMP + H2O <=> Guanosine + Orthophosphate (R01227, EC 3.1.3.5). Catalysed by 5'/3'-nucleotidase: surE; 5'-nucleotidase / UDP-sugar diphosphatase: ushA.
(2) Guanosine <=> Guanine. Guanosine + Orthophosphate <=> Guanine + alpha-D-Ribose 1-phosphate (R02147, EC 2.4.2.1). Catalysed by purine-nucleoside/S-methyl-5'-thioadenosine phosphorylase / adenosine deaminase: yfiH.
(3) Guanine => Xanthine. Reaction R01676. No gene is listed for this step.
(4) Xanthine => Urate. Reaction R02103 or R02107. No gene is listed for this step.

Further reactions:
- Adenine <=> AMP. AMP + Diphosphate <=> Adenine + 5-Phospho-alpha-D-ribose 1-diphosphate (R00190, EC 2.4.2.7). Catalysed by adenine phosphoribosyltransferase: apt (NCTC10296_01483).
- Hypoxanthine => IMP. IMP + Diphosphate <=> Hypoxanthine + 5-Phospho-alpha-D-ribose 1-diphosphate (R01132, EC 2.4.2.8). Catalysed by hypoxanthine phosphoribosyltransferase: hpt (NCTC10296_00158).
- dGTP => Deoxyguanosine. dGTP + H2O <=> Deoxyguanosine + Triphosphate (R01856, EC 3.1.5.1). Catalysed by dGTPase: dgt (NCTC10296_01661).
- dGMP => Deoxyguanosine. dGMP + H2O <=> Deoxyguanosine + Orthophosphate (R01968, EC 3.1.3.5). Catalysed by 5'/3'-nucleotidase: surE; 5'-nucleotidase / UDP-sugar diphosphatase: ushA.
- Guanine => GMP. GMP + Diphosphate <=> Guanine + 5-Phospho-alpha-D-ribose 1-diphosphate (R01229, EC 2.4.2.8). Catalysed by hypoxanthine phosphoribosyltransferase: hpt.
- dGMP <=> dGDP. ATP + dGMP <=> ADP + dGDP (R02090, EC 2.7.4.8). Catalysed by guanylate kinase: gmk.
- Uracil => UMP. UMP + Diphosphate <=> Uracil + 5-Phospho-alpha-D-ribose 1-diphosphate (R00966, EC 2.4.2.9). Catalysed by uracil phosphoribosyltransferase: upp (NCTC10296_02425).
- UMP => Uridine. UMP + H2O <=> Uridine + Orthophosphate (R00963, EC 3.1.3.5). Catalysed by 5'/3'-nucleotidase: surE; 5'-nucleotidase / UDP-sugar diphosphatase: ushA.
- CMP => Cytidine. CMP + H2O <=> Cytidine + Orthophosphate (R00511, EC 3.1.3.5). Catalysed by 5'/3'-nucleotidase: surE; 5'-nucleotidase / UDP-sugar diphosphatase: ushA.
- CMP <=> CDP. ATP + CMP <=> ADP + CDP (R00512, EC 2.7.4.25). Catalysed by CMP/dCMP kinase: cmk (NCTC10296_01407).
- dUMP => dUDP. ATP + dUMP <=> ADP + dUDP (R02098, EC 2.7.4.9). Catalysed by dTMP kinase: tmk.
- dUMP => Deoxyuridine. dUMP + H2O <=> Deoxyuridine + Orthophosphate (R02102, EC 3.1.3.5). Catalysed by 5'/3'-nucleotidase: surE; 5'-nucleotidase / UDP-sugar diphosphatase: ushA.
- dCMP => Deoxycytidine. dCMP + H2O <=> Deoxycytidine + Orthophosphate (R01664, EC 3.1.3.5). Catalysed by 5'/3'-nucleotidase: surE; 5'-nucleotidase / UDP-sugar diphosphatase: ushA.
- dCMP <=> dCDP. ATP + dCMP <=> ADP + dCDP (R01665, EC 2.7.4.25). Catalysed by CMP/dCMP kinase: cmk.
- dCTP => dUTP. dCTP + H2O <=> dUTP + Ammonia (R02325, EC 3.5.4.13). Catalysed by dCTP deaminase: dcd (NCTC10296_01876).
- dTMP => Thymidine. dTMP + H2O <=> Thymidine + Orthophosphate (R01569, EC 3.1.3.5). Catalysed by 5'/3'-nucleotidase: surE; 5'-nucleotidase / UDP-sugar diphosphatase: ushA.
- dTTP => dTMP. dTTP + H2O <=> dTMP + Diphosphate (R11323, EC 3.6.1.-). Catalysed by nucleoside triphosphate pyrophosphatase: yhdE (NCTC10296_01290).
- Adenosine <=> Adenine. Adenosine + Orthophosphate <=> Adenine + alpha-D-Ribose 1-phosphate (R01561, EC 2.4.2.1). Catalysed by purine-nucleoside/S-methyl-5'-thioadenosine phosphorylase / adenosine deaminase: yfiH.
- Xanthine => Xanthosine 5'-phosphate. Xanthosine 5'-phosphate + Diphosphate <=> Xanthine + 5-Phospho-alpha-D-ribose 1-diphosphate (R02142, EC 2.4.2.8). Catalysed by hypoxanthine phosphoribosyltransferase: hpt.
- Xanthosine 5'-phosphate => Xanthosine. Xanthosine 5'-phosphate + H2O <=> Xanthosine + Orthophosphate (R02719, EC 3.1.3.5). Catalysed by 5'/3'-nucleotidase: surE; 5'-nucleotidase / UDP-sugar diphosphatase: ushA.
- UTP => UMP. UTP + H2O <=> UMP + Diphosphate (R00662, EC 3.6.1.-). Catalysed by nucleoside triphosphate pyrophosphatase: yhdE.
- CTP => CMP. CTP + H2O <=> CMP + Diphosphate (R00515, EC 3.6.1.-). Catalysed by nucleoside triphosphate pyrophosphatase: yhdE.
- XTP => Xanthosine 5'-phosphate. XTP + H2O <=> Xanthosine 5'-phosphate + Diphosphate (R02720, EC 3.6.1.66). Catalysed by XTP/dITP diphosphohydrolase: NCTC10296_01858.
- dIDP <=> dITP. ATP + dIDP <=> ADP + dITP (R03530, EC 2.7.4.6). Catalysed by nucleoside-diphosphate kinase: ndk.
- dITP => 2'-Deoxyinosine 5'-phosphate. dITP + H2O <=> 2'-Deoxyinosine 5'-phosphate + Diphosphate (R03531, EC 3.6.1.66). Catalysed by XTP/dITP diphosphohydrolase: NCTC10296_01858.
- 2'-Deoxyinosine 5'-phosphate => Deoxyinosine. 2'-Deoxyinosine 5'-phosphate + H2O <=> Deoxyinosine + Orthophosphate (R12958, EC 3.1.3.5). Catalysed by 5'/3'-nucleotidase: surE; 5'-nucleotidase / UDP-sugar diphosphatase: ushA.
- IDP <=> ITP. ATP + IDP <=> ADP + ITP (R00722, EC 2.7.4.6). Catalysed by nucleoside-diphosphate kinase: ndk.
- dAMP <=> dADP. ATP + dAMP <=> ADP + dADP (R01547, EC 2.7.4.3). Catalysed by adenylate kinase: adk.
- dAMP => Deoxyadenosine. dAMP + H2O <=> Deoxyadenosine + Orthophosphate (R02088, EC 3.1.3.5). Catalysed by 5'/3'-nucleotidase: surE; 5'-nucleotidase / UDP-sugar diphosphatase: ushA.

Modules complete in this genome:
- Adenine ribonucleotide biosynthesis, IMP => ADP,ATP (M00049)
- Guanine ribonucleotide biosynthesis, IMP => GDP,GTP (M00050)
- Pyrimidine ribonucleotide biosynthesis, UMP => UDP/UTP,CDP/CTP (M00052)
- Deoxyribonucleotide biosynthesis, ADP/GDP/CDP/UDP => dATP/dGTP/dCTP/dUTP (M00053)
- Pyrimidine deoxyribonucleotide biosynthesis, UDP => dTTP (M00938)
